A KEGG organism pathway
Organism: Verrucomicrobia bacterium IMCC26134 (Prokaryotes > Bacteria > Verrucomicrobiota > unclassified Verrucomicrobia)
Genes are placed on KEGG's reference pathway by orthology. The organism may not use every step.

Reaction sequence 1:
(1) L-Aspartate => Iminoaspartate. L-Aspartate + Oxygen <=> Iminoaspartate + Hydrogen peroxide (R00481, EC 1.4.3.16). Catalysed by L-aspartate oxidase: IMCC26134_10755.
(2) Iminoaspartate => Quinolinate. Quinolinate + 2 H2O + Orthophosphate <=> Iminoaspartate + Glycerone phosphate (R04292, EC 2.5.1.72). Catalysed by quinolinate synthase: IMCC26134_09405.
(3) Quinolinate => Nicotinate D-ribonucleotide. Nicotinate D-ribonucleotide + Diphosphate + CO2 <=> Quinolinate + 5-Phospho-alpha-D-ribose 1-diphosphate (R03348, EC 2.4.2.19). Catalysed by nicotinate-nucleotide pyrophosphorylase (carboxylating): IMCC26134_14930.
(4) Nicotinate D-ribonucleotide <=> Deamino-NAD+. ATP + Nicotinate D-ribonucleotide <=> Diphosphate + Deamino-NAD+ (R03005, EC 2.7.7.18). Catalysed by nicotinate-nucleotide adenylyltransferase: IMCC26134_12845.
(5) Deamino-NAD+ => NAD+. ATP + Deamino-NAD+ + L-Glutamine + H2O <=> AMP + Diphosphate + NAD+ + L-Glutamate (R00257, EC 6.3.5.1). Catalysed by NAD+ synthase (glutamine-hydrolysing): IMCC26134_04105.

Further reactions:
* Nicotinate D-ribonucleotide => Nicotinate D-ribonucleoside. Nicotinate D-ribonucleotide + H2O <=> Nicotinate D-ribonucleoside + Orthophosphate (R03346, EC 3.1.3.5). Catalysed by 5'/3'-nucleotidase: IMCC26134_06870.
* Nicotinamide D-ribonucleotide <=> NAD+. ATP + Nicotinamide D-ribonucleotide <=> Diphosphate + NAD+ (R00137, EC 2.7.7.18). Catalysed by nicotinate-nucleotide adenylyltransferase: IMCC26134_12845.
* NAD+ => NADP+. ATP + NAD+ <=> ADP + NADP+ (R00104, EC 2.7.1.23). Catalysed by NAD+ kinase: IMCC26134_00135.
* Nicotinamide D-ribonucleotide => Nicotinate D-ribonucleotide. Nicotinamide D-ribonucleotide + H2O <=> Nicotinate D-ribonucleotide + Ammonia (R02322, EC 3.5.1.42). Catalysed by nicotinamide-nucleotide amidase: IMCC26134_11960.
* Nicotinamide D-ribonucleotide => Nicotinamide-beta-riboside. Nicotinamide D-ribonucleotide + H2O <=> Nicotinamide-beta-riboside + Orthophosphate (R02323, EC 3.1.3.5). Catalysed by 5'/3'-nucleotidase: IMCC26134_06870.

This pathway is Nicotinate and nicotinamide metabolism - Verrucomicrobia bacterium IMCC26134.
KEGG pathway vba00760
Class: Metabolism > Metabolism of cofactors and vitamins

Modules complete in this genome:
* NAD biosynthesis, aspartate => quinolinate => NAD (M00115)
